One subsystem of Generated by homology with MetaCyc database (JunGeng/Microbiota-D3), a genome-scale metabolic model of an organism or community that the file does not name: 4 reactions and 4 genes.

1. D-sedoheptulose 7-phosphate isomerase, EC 5.3.1.28
   Sedoheptulose7-phosphate => D-glycero-D-manno-heptose 7-phosphate  (system)
   Genes: WP_002570273.1
   Rhea 27490; KEGG R09768, R05645

2. D-glycero-alpha-D-manno-heptose-7-phosphate kinase, EC 2.7.1.168
   ATP + D-glycero-D-manno-heptose 7-phosphate => ADP + D-glycero-alpha-D-manno-heptose 1,7-bisphosphate + H+  (system)
   Genes: WP_002568281.1
   Rhea 27571; KEGG R09770

3. D-glycero-alpha-D-manno-heptose 1,7-bisphosphate 7-phosphatase, EC 3.1.3.83
   D-glycero-alpha-D-manno-heptose 1,7-bisphosphate + H2O => D-glycero-alpha-D-manno-heptose 1-phosphate + phosphate  (system)
   Genes: WP_002577464.1
   Rhea 28523; KEGG R09771

4. D-glycero-D-alpha-manno-heptose 1-phosphate guanylyltransferase, EC 2.7.7.71
   D-glycero-alpha-D-manno-heptose 1-phosphate + GTP + H+ => GDP-D-glycero-alpha-D-manno-heptose + diphosphate  (system)
   Genes: WP_002577463.1
   Rhea 27462; KEGG R09772

Subsystem: GDP-D-glycero-alpha-D-manno-heptose biosynthesis